Purine catabolism in Shewanella baltica
Subsystem of Shewanella_baltica_S30_bc25_testmultiplegenomes (TheMEMOLab/SalmonMicrobialGenomeAtlas_SMGA), a genome-scale metabolic model of Shewanella baltica. It holds 11 reactions and 9 genes.

1. Adenosine Deaminase (ADA), EC 3.5.4.4
   Adenosine + H2O + H+ => Inosine + Ammonium  (cytosol)
   Genes: Shewanella_baltica_S30_bc25__testmultiplegenomes.RAST.CDS.4610

2. Purine-Nucleoside Phosphorylase (Inosine) (PUNP5), EC 2.4.2.1, 2.4.2.15
   Inosine + phosphate <=> Hypoxanthine + alpha-D-Ribose 1-phosphate  (cytosol)
   Genes: Shewanella_baltica_S30_bc25__testmultiplegenomes.RAST.CDS.1106 or Shewanella_baltica_S30_bc25__testmultiplegenomes.RAST.CDS.3239

3. Purine-Nucleoside Phosphorylase (Deoxyinosine) (PUNP6), EC 2.4.2.1, 2.4.2.4
   Deoxyinosine + phosphate <=> 2-Deoxy-D-ribose 1-phosphate + Hypoxanthine  (cytosol)
   Genes: Shewanella_baltica_S30_bc25__testmultiplegenomes.RAST.CDS.1106 or Shewanella_baltica_S30_bc25__testmultiplegenomes.RAST.CDS.3239

4. Purine-Nucleoside Phosphorylase (Deoxyadenosine) (PUNP2), EC 2.4.2.1
   2-deoxyadenosine + phosphate <=> 2-Deoxy-D-ribose 1-phosphate + Adenine  (cytosol)
   Genes: Shewanella_baltica_S30_bc25__testmultiplegenomes.RAST.CDS.1106 or Shewanella_baltica_S30_bc25__testmultiplegenomes.RAST.CDS.3239

5. Purine-Nucleoside Phosphorylase (Deoxyguanosine) (PUNP4), EC 2.4.2.1, 2.4.2.4
   Deoxyguanosine + phosphate <=> 2-Deoxy-D-ribose 1-phosphate + Guanine  (cytosol)
   Genes: Shewanella_baltica_S30_bc25__testmultiplegenomes.RAST.CDS.1106 or Shewanella_baltica_S30_bc25__testmultiplegenomes.RAST.CDS.3239

6. Purine-Nucleoside Phosphorylase (Guanosine) (PUNP3), EC 2.4.2.1, 2.4.2.15
   Guanosine + phosphate <=> Guanine + alpha-D-Ribose 1-phosphate  (cytosol)
   Genes: Shewanella_baltica_S30_bc25__testmultiplegenomes.RAST.CDS.1106 or Shewanella_baltica_S30_bc25__testmultiplegenomes.RAST.CDS.3239

7. R06605 (unclear reaction, KEGG) (ALLTNRS)
   5-Hydroxy-2-oxo-4-ureido-2,5-dihydro-1H-imidazole-5-carboxylate + H+ => (R)-Allantoin + CO2  (cytosol)

8. Ap5A hydrolase (AP5AH), EC 3.6.1.61
   P1,P5-Bis(5-adenosyl) pentaphosphate + H2O => ADP + ATP + 2 H+  (cytosol)
   Genes: Shewanella_baltica_S30_bc25__testmultiplegenomes.RAST.CDS.3519

9. 5-Nucleotidase (IMP) (NTD11), EC 3.1.3.5, 3.1.3.99
   H2O + IMP => Inosine + phosphate  (cytosol)
   Genes: Shewanella_baltica_S30_bc25__testmultiplegenomes.RAST.CDS.1193 or (Shewanella_baltica_S30_bc25__testmultiplegenomes.RAST.CDS.3161 or Shewanella_baltica_S30_bc25__testmultiplegenomes.RAST.CDS.1778) or (Shewanella_baltica_S30_bc25__testmultiplegenomes.RAST.CDS.2668 or Shewanella_baltica_S30_bc25__testmultiplegenomes.RAST.CDS.1193)

10. RE3352C
   5-Hydroxyisourate + H2O <=> Allantoin + CO2  (cytosol)

11. Guanosine 5-Triphosphate Pyrophosphohydrolase (r0119)
   GTP + H2O => GMP + H+ + Diphosphate  (cytosol)
   Genes: Shewanella_baltica_S30_bc25__testmultiplegenomes.RAST.CDS.1186